Glyoxylate and dicarboxylate metabolism in Salmonella enterica subsp enterica serovar Agona str 63 H 87
Subsystem of AGORA2 Salmonella enterica subsp enterica serovar Agona str 63 H 87, a genome-scale metabolic model of Salmonella enterica subsp enterica serovar Agona str 63 H 87, version 2.01. It holds 13 reactions and 36 genes.

1. 2-Hydroxy-3-oxoadipate glyoxylate-lyase (carboxylating) (2H3OGL)
   2-Hydroxy-3-oxoadipate + Carbon dioxide <-> 2-Oxoglutarate + glyoxylate + proton  (cytosol)
   Genes: SA63_RS09710

2. glyoxalate carboligase (GLXCL), EC 4.1.1.47
   2 glyoxylate + proton -> 2-Hydroxy-3-oxopropanoate + Carbon dioxide  (cytosol)
   Genes: SA63_RS04925 or WP_001096868.1
   MetaNetX MNXR2736

3. hydroxypyruvate isomerase (HPYRI), EC 5.3.1.22
   3-hydroxypyruvate <-> 2-Hydroxy-3-oxopropanoate  (cytosol)
   Genes: SA63_RS04920 or WP_000943594.1 or SA63_RS02975
   MetaNetX MNXR3014

4. tartronate semialdehyde reductase irreversible (TRSAR)
   2-Hydroxy-3-oxopropanoate + proton + Nicotinamide adenine dinucleotide - reduced -> D-glycerate + Nicotinamide adenine dinucleotide  (cytosol)
   Genes: (SA63_RS04915 or WP_000765815.1 or WP_000178106.1 or SA63_RS01095) or (SA63_RS01095 or SA63_RS04915 or WP_000178106.1 or WP_000765815.1)

5. Glycerate Kinase (GLYCK2), EC 2.7.1.165, 2.7.1.31
   ATP + D-glycerate -> D-Glycerate 2-phosphate + ADP + proton  (cytosol)
   Genes: SA63_RS12485 or SA63_RS05925
   KEGG R08572; MetaNetX MNXR100329

6. tartronate semialdehyde reductase, NADP (TRSARry), EC 1.1.1.60
   2-Hydroxy-3-oxopropanoate + proton + Nicotinamide adenine dinucleotide phosphate - reduced <-> D-glycerate + Nicotinamide adenine dinucleotide phosphate  (cytosol)
   Genes: (SA63_RS01095 or WP_000178106.1 or WP_000765815.1 or SA63_RS04915) or (SA63_RS01095 or SA63_RS04915 or WP_000178106.1 or WP_000765815.1)
   MetaNetX MNXR6034

7. Glyoxylate Oxidase (GLXO1)
   glyoxylate + Water + Nicotinamide adenine dinucleotide -> 2 proton + Nicotinamide adenine dinucleotide - reduced + oxalate(2-)  (cytosol)
   Genes: SA63_RS03625 or WP_001097674.1 or WP_000153505.1 or WP_001075642.1 or WP_024142068.1 or WP_000183988.1
   MetaNetX MNXR100304

8. Glyoxylate synthase, reversible (GLXS), EC 2.3.3.9
   Coenzyme A + proton + L-malate <-> Acetyl-CoA + glyoxylate + Water  (cytosol)
   Genes: 1265619.3.156_44.peg
   MetaNetX MNXR3388

9. formamidase (FORAMD), EC 3.5.1.49
   Formamide + Water -> Formate + Ammonium  (cytosol)

10. Formate Dehydrogenase (FDH), EC 1.2.1.2
   Formate + Nicotinamide adenine dinucleotide -> Carbon dioxide + Nicotinamide adenine dinucleotide - reduced  (cytosol)
   Genes: SA63_RS07470 or (SA63_RS07455 or SA63_RS07460) or SA63_RS07465 or SA63_RS11185 or SA63_RS11175 or SA63_RS11180 or SA63_RS03980
   Rhea 15988; KEGG R00519; MetaNetX MNXR99475

11. lacaldehyde reductase (S-propane-1,2-diol forming) (LCARS), EC 1.1.1.77
   proton + (S)-lactaldehyde + Nicotinamide adenine dinucleotide - reduced <-> (S)-propane-1,2-diol + Nicotinamide adenine dinucleotide  (cytosol)
   Genes: (WP_000009261.1 or SA63_RS18210 or WP_000013562.1) or (WP_000009261.1 or WP_000013562.1 or SA63_RS18210)
   Rhea 15936; KEGG R02258; MetaNetX MNXR95714

12. Phosphoglycolate Phosphatase (PGLYCP), EC 3.1.3.18
   2-phosphonatoglycolate(3-) + Water -> glycolate + hydrogenphosphate  (cytosol)
   Genes: SA63_RS23040 or WP_000359652.1
   MetaNetX MNXR4193

13. L(+)-tartrate dehydratase (TARTD), EC 4.2.1.32
   L-tartrate -> Water + Oxaloacetate  (cytosol)
   Genes: SA63_RS12775 or (SA63_RS22210 or SA63_RS23990 or SA63_RS12770)
   MetaNetX MNXR8544